De Novo Triacylglycerol Biosynthesis TG(18:1(9Z)/22:1(13Z)/22:2(13Z,16Z)) (SMP0075345, PW076361)

Organism: Bos taurus
Category: Metabolic

Summary
A triglyceride (TG, triacylglycerol, TAG, or triacylglyceride) is an ester derived from glycerol and three fatty acids. Triglycerides are the main constituents of body fat in humans and other animals, as well as vegetable fat. They are also present in the blood to enable the bidirectional transference of adipose fat and blood glucose from the liver, and are a major component of human skin oils (Wikipedia). De novo biosynthesis of triglycerides is also known as the phosphatidic acid pathway, and it is mainly associated with the liver and adipose tissue. All membrane-localized enzymes are coloured dark green in the image. First, dihydroxyacetone phosphate (or glycerone phosphate) from glycolysis is used by the cytosolic enzyme glycerol-3-phosphate dehydrogenase [NAD(+)] to synthesize sn-glycerol 3-phosphate. Second, the mitochondrial outer membrane enzyme glycerol-3-phosphate acyltransferase esterifies an acyl-group to the sn-1 position of sn-glycerol 3-phosphate to form 1-acyl-sn-glycerol 3-phosphate (lysophosphatidic acid or LPA). The next three steps are localized to the endoplasmic reticulum membrane. The enzyme 1-acyl-sn-glycerol-3-phosphate acyltransferase converts LPA into phosphatidic acid (1,2-diacyl-sn-glycerol 3-phosphate) by esterifying an acyl-group to the sn-2 position of the glycerol backbone. Next, magnesium-dependent phosphatidate phosphatase catalyzes the conversion of phosphatidic acid into diacylglycerol. Last, the enzyme diacylglycerol O-acyltransferase synthesizes triacylglycerol from diacylglycerol and a fatty acyl-CoA.

Proteins
Glycerol-3-phosphate dehydrogenase [NAD(+)], cytoplasmic (GPD1, Q5EA88); Dihydroxyacetone phosphate acyltransferase (GNPAT, A4IF87); Lipin 1 (LPIN1, E1BPE8); Diacylglycerol O-acyltransferase 1 (DGAT1, Q8MK44); 1-acyl-sn-glycerol-3-phosphate acyltransferase alpha (AGPAT1, Q95JH2)

Metabolites
Coenzyme A; DG(18:1(9Z)/22:1(13Z)/0:0); Dihydroxyacetone phosphate; Docosadienoyl-CoA; Erucoyl-CoA; Glycerol 3-phosphate; Hydrogen Ion; LPA(18:1(9Z)/0:0); NAD; NADH; Oleoyl-CoA; PA(18:1(9Z)/22:1(13Z)); Phosphate; TG(18:1(9Z)/22:1(13Z)/22:2(13Z,16Z)); Water

Steps
1. NADH + Dihydroxyacetone phosphate + Hydrogen Ion => NAD + Glycerol 3-phosphate; catalyst: Glycerol-3-phosphate dehydrogenase [NAD(+)], cytoplasmic (GPD1)
2. Oleoyl-CoA + Glycerol 3-phosphate => Coenzyme A + LPA(18:1(9Z)/0:0); catalyst: Dihydroxyacetone phosphate acyltransferase (GNPAT)
3. Transport: LPA(18:1(9Z)/0:0) [Mitochondrial Outer Membrane] => LPA(18:1(9Z)/0:0) [Endoplasmic Reticulum Membrane]
4. LPA(18:1(9Z)/0:0) + Erucoyl-CoA => Coenzyme A + PA(18:1(9Z)/22:1(13Z)); catalyst: 1-acyl-sn-glycerol-3-phosphate acyltransferase alpha (AGPAT1)
5. Water + PA(18:1(9Z)/22:1(13Z)) => DG(18:1(9Z)/22:1(13Z)/0:0) + Phosphate; catalyst: Lipin 1 (LPIN1)
6. DG(18:1(9Z)/22:1(13Z)/0:0) + Docosadienoyl-CoA => Coenzyme A + TG(18:1(9Z)/22:1(13Z)/22:2(13Z,16Z)); catalyst: Diacylglycerol O-acyltransferase 1 (DGAT1)

Linked pathways
Glycolysis via Dihydroxyacetone phosphate